Model Exported from COBRA Toolbox (emilpaulitz/PCM): Glycine, serine and threonine metabolism
Organism: an organism or community that the file does not name
51 reactions and 24 genes.

1. ATP:L-aspartate 4-phosphotransferase, EC 2.7.2.4
   Adenosine 5-triphosphate + Aspartate + 69.165 prot_G00362 => Adenosine 5-diphosphate + Aspartyl-4-phosphate  (chloroplast)
   Genes: ATTanz_1_1G37820
   Rhea 23776, 23777; KEGG R00480; MetaNetX MNXR96085

2. L-Aspartate-4-semialdehyde:NADP+ oxidoreductase (phosphorylating) (reversible), EC 1.2.1.11
   Nicotinamide adenine dinucleotide phosphate - reduced + H+, proton + Aspartyl-4-phosphate + 0.447034 prot_standard => Nicotinamide adenine dinucleotide phosphate + Orthophosphate + Aspartate 4-semialdehyde  (chloroplast)
   Rhea 24284, 24285; KEGG R02291; MetaNetX MNXR96039

3. L-Homoserine:NAD+ oxidoreductase (reversible), EC 1.1.1.3
   Nicotinamide adenine dinucleotide - reduced + H+, proton + Aspartate 4-semialdehyde + 0.155816 prot_G00362 => Homoserine + Nicotinamide adenine dinucleotide  (chloroplast)
   Genes: ATTanz_1_1G37820
   Rhea 15757, 15758; KEGG R01773; MetaNetX MNXR100735

4. H-Ser kinase, EC 2.7.1.39
   Adenosine 5-triphosphate + Homoserine + 0.216762 prot_G00448 => Adenosine 5-diphosphate + H+, proton + O-Phosphohomoserine  (chloroplast)
   Genes: ATTanz_1_2G17570
   Rhea 13985, 13986; KEGG R01771; MetaNetX MNXR100737

5. L-serine:pyruvate aminotransferase, EC 2.6.1.51
   Pyruvate + H+, proton + Serine + 0.447034 prot_standard => L-Alanine + Hydroxypyruvate  (chloroplast)
   Rhea 22852, 22853; KEGG R00585; MetaNetX MNXR104504
   Note: Evidence and GPR from Uniprot or BRENDA

6. L-serine:pyruvate aminotransferase (reversible), EC 2.6.1.51
   L-Alanine + Hydroxypyruvate + 0.447034 prot_standard => Pyruvate + H+, proton + Serine  (chloroplast)
   Rhea 22852, 22853; KEGG R00585; MetaNetX MNXR104504
   Note: Evidence and GPR from Uniprot or BRENDA

7. 3-Phospho-D-glycerate:NAD+ 2-oxidoreductase (reversible), EC 1.1.1.95
   Nicotinamide adenine dinucleotide - reduced + H+, proton + 3-Phosphohydroxypyruvate + 0.00622726 prot_G00166 => 3-Phosphoglycerate + Nicotinamide adenine dinucleotide  (chloroplast)
   Genes: ATTanz_1_1G26380
   Rhea 12641, 12642; KEGG R01513; MetaNetX MNXR102527

8. 3-Phospho-D-glycerate:NAD+ 2-oxidoreductase, EC 1.1.1.95
   3-Phosphoglycerate + Nicotinamide adenine dinucleotide + 0.103971 prot_G00166 => Nicotinamide adenine dinucleotide - reduced + H+, proton + 3-Phosphohydroxypyruvate  (chloroplast)
   Genes: ATTanz_1_1G26380
   Rhea 12641, 12642; KEGG R01513; MetaNetX MNXR102527

9. 3-Phospho-D-glycerate:NAD+ 2-oxidoreductase (reversible), EC 1.1.1.95
   Nicotinamide adenine dinucleotide - reduced + H+, proton + 3-Phosphohydroxypyruvate + 0.00581019 prot_G00742 => 3-Phosphoglycerate + Nicotinamide adenine dinucleotide  (chloroplast)
   Genes: ATTanz_1_3G28670
   Rhea 12641, 12642; KEGG R01513; MetaNetX MNXR102527

10. 3-Phospho-D-glycerate:NAD+ 2-oxidoreductase, EC 1.1.1.95
   3-Phosphoglycerate + Nicotinamide adenine dinucleotide + 0.0970074 prot_G00742 => Nicotinamide adenine dinucleotide - reduced + H+, proton + 3-Phosphohydroxypyruvate  (chloroplast)
   Genes: ATTanz_1_3G28670
   Rhea 12641, 12642; KEGG R01513; MetaNetX MNXR102527

11. 3-Phospho-D-glycerate:NAD+ 2-oxidoreductase (reversible), EC 1.1.1.95
   Nicotinamide adenine dinucleotide - reduced + H+, proton + 3-Phosphohydroxypyruvate + 0.00591697 prot_G00970 => 3-Phosphoglycerate + Nicotinamide adenine dinucleotide  (chloroplast)
   Genes: ATTanz_1_4G41360
   Rhea 12641, 12642; KEGG R01513; MetaNetX MNXR102527

12. 3-Phospho-D-glycerate:NAD+ 2-oxidoreductase, EC 1.1.1.95
   3-Phosphoglycerate + Nicotinamide adenine dinucleotide + 0.0987901 prot_G00970 => Nicotinamide adenine dinucleotide - reduced + H+, proton + 3-Phosphohydroxypyruvate  (chloroplast)
   Genes: ATTanz_1_4G41360
   Rhea 12641, 12642; KEGG R01513; MetaNetX MNXR102527

13. L-Homoserine:NAD+ oxidoreductase (reversible), EC 1.1.1.3
   Nicotinamide adenine dinucleotide - reduced + H+, proton + Aspartate 4-semialdehyde + 0.157261 prot_G00982 => Homoserine + Nicotinamide adenine dinucleotide  (chloroplast)
   Genes: ATTanz_1_4G27060
   Rhea 15757, 15758; KEGG R01773; MetaNetX MNXR100735

14. L-Homoserine:NAD+ oxidoreductase, EC 1.1.1.3
   Homoserine + Nicotinamide adenine dinucleotide + 0.155816 prot_G00362 => Nicotinamide adenine dinucleotide - reduced + H+, proton + Aspartate 4-semialdehyde  (chloroplast)
   Genes: ATTanz_1_1G37820
   Rhea 15757, 15758; KEGG R01773; MetaNetX MNXR100735

15. L-homoserine:NADP+ oxidoreductase (reversible), EC 1.1.1.3
   Nicotinamide adenine dinucleotide phosphate - reduced + H+, proton + Aspartate 4-semialdehyde + 0.155816 prot_G00362 => Nicotinamide adenine dinucleotide phosphate + Homoserine  (chloroplast)
   Genes: ATTanz_1_1G37820
   Rhea 15761, 15762; KEGG R01775; MetaNetX MNXR100734

16. L-Homoserine:NAD+ oxidoreductase, EC 1.1.1.3
   Homoserine + Nicotinamide adenine dinucleotide + 0.157261 prot_G00982 => Nicotinamide adenine dinucleotide - reduced + H+, proton + Aspartate 4-semialdehyde  (chloroplast)
   Genes: ATTanz_1_4G27060
   Rhea 15757, 15758; KEGG R01773; MetaNetX MNXR100735

17. L-homoserine:NADP+ oxidoreductase (reversible), EC 1.1.1.3
   Nicotinamide adenine dinucleotide phosphate - reduced + H+, proton + Aspartate 4-semialdehyde + 0.157261 prot_G00982 => Nicotinamide adenine dinucleotide phosphate + Homoserine  (chloroplast)
   Genes: ATTanz_1_4G27060
   Rhea 15761, 15762; KEGG R01775; MetaNetX MNXR100734

18. L-homoserine:NADP+ oxidoreductase, EC 1.1.1.3
   Nicotinamide adenine dinucleotide phosphate + Homoserine + 0.155816 prot_G00362 => Nicotinamide adenine dinucleotide phosphate - reduced + H+, proton + Aspartate 4-semialdehyde  (chloroplast)
   Genes: ATTanz_1_1G37820
   Rhea 15761, 15762; KEGG R01775; MetaNetX MNXR100734

19. p-cumic alcohol:NAD+ oxidoreductase (reversible), EC 1.2.1.8
   Nicotinamide adenine dinucleotide - reduced + 2 H+, proton + Betaine + 3.55765 prot_Q9S795 => H2O, water + Betaine aldehyde + Nicotinamide adenine dinucleotide  (chloroplast)
   Genes: At1g74920
   Rhea 15305, 15306; KEGG R02565; MetaNetX MNXR96237
   Note: Imported from aragem model, gpr from Uniprot

20. L-serine hydro-lyase (adding homocysteine; L-cystathionine-forming) (reversible), EC 4.2.1.22
   H2O, water + Cystathionine + 0.447034 prot_standard => Homocysteine + Serine  (chloroplast)
   Rhea 10112, 10113; KEGG R01290; MetaNetX MNXR97019
   Note: Evidence and GPR from Uniprot or BRENDA

21. L-serine hydro-lyase (adding homocysteine; L-cystathionine-forming), EC 4.2.1.22
   Homocysteine + Serine + 0.447034 prot_standard => H2O, water + Cystathionine  (chloroplast)
   Rhea 10112, 10113; KEGG R01290; MetaNetX MNXR97019
   Note: Evidence and GPR from Uniprot or BRENDA

22. O-phospho-L-homoserine phosphate-lyase (adding water;L-threonine-forming), EC 4.2.3.1
   H2O, water + O-Phosphohomoserine + 3.77722 prot_G00138 => Orthophosphate + L-Threonine  (chloroplast)
   Genes: ATTanz_1_1G64710
   Rhea 10840, 10841; KEGG R01466; MetaNetX MNXR104846

23. L-threonine acetaldehyde-lyase (glycine-forming), EC 4.1.2.48, 4.1.2.5
   L-Threonine + 0.447034 prot_standard => Glycine + Acetaldehyde  (chloroplast)
   Rhea 19625, 19626; KEGG R00751; MetaNetX MNXR104833
   Note: Evidence and GPR from Uniprot or BRENDA

24. L-threonine acetaldehyde-lyase (glycine-forming) (reversible), EC 4.1.2.48, 4.1.2.5
   Glycine + Acetaldehyde + 0.447034 prot_standard => L-Threonine  (chloroplast)
   Rhea 19625, 19626; KEGG R00751; MetaNetX MNXR104833
   Note: Evidence and GPR from Uniprot or BRENDA

25. L-threonine ammonia-lyase (2-oxobutanoate-forming), EC 4.3.1.19
   L-Threonine + 0.00838433 prot_G00943 => 2-Oxobutanoate + Ammonia  (chloroplast)
   Genes: ATTanz_1_3G18830
   Rhea 22108, 22109; KEGG R00996; MetaNetX MNXR104714

26. O-phospho-L-homoserine phosphate-lyase (adding water;L-threonine-forming), EC 4.2.3.1
   H2O, water + O-Phosphohomoserine + 3.83048 prot_G00973 => Orthophosphate + L-Threonine  (chloroplast)
   Genes: ATTanz_1_4G37030
   Rhea 10840, 10841; KEGG R01466; MetaNetX MNXR104846

27. p-cumic alcohol:NAD+ oxidoreductase, EC 1.2.1.8
   H2O, water + Betaine aldehyde + Nicotinamide adenine dinucleotide + 4.5 prot_Q9S795 => Nicotinamide adenine dinucleotide - reduced + 2 H+, proton + Betaine  (chloroplast)
   Genes: At1g74920
   Rhea 15305, 15306; KEGG R02565; MetaNetX MNXR96237
   Note: Imported from aragem model, gpr from Uniprot

28. choline,reduced-ferredoxin:oxygen oxidoreductase, EC 1.14.15.7
   O2, oxygen + 2 H+, proton + Choline + 2 Reduced ferredoxin + 10158.4 prot_Q9SZR0 => 2 H2O, water + 2 Oxidized ferredoxin + Betaine aldehyde  (chloroplast)
   Genes: At4g29890
   KEGG R07409; MetaNetX MNXR111055
   Note: Imported from aragem model, gpr from Uniprot

29. p-cumic alcohol:NADP+ oxidoreductase, EC 1.2.1.8
   H2O, water + Nicotinamide adenine dinucleotide phosphate + Betaine aldehyde + 4.5 prot_Q9S795 => Nicotinamide adenine dinucleotide phosphate - reduced + 2 H+, proton + Betaine  (chloroplast)
   Genes: At1g74920
   Rhea 30067, 30068; KEGG R02566; MetaNetX MNXR96238
   Note: Imported from aragem model, gpr from Uniprot

30. L-serine ammonia-lyase, EC 4.3.1.19, 4.3.1.17
   Serine + 0.00838433 prot_G00943 => Pyruvate + Ammonia  (chloroplast)
   Genes: ATTanz_1_3G18830
   Rhea 19169, 19170; KEGG R00220; MetaNetX MNXR146410

31. L-serine hydro-lyase [adding 1-C-(indol-3-yl)glycerol 3-phosphate; L-tryptophan and glyceraldehyde-3-phosphate-forming], EC 4.2.1.20
   Indoleglycerol phosphate + Serine + 127.782 prot_G00869 + 199.819 prot_G01029 => H2O, water + L-Tryptophan + 2 H+, proton + Glyceraldehyde 3-phosphate  (chloroplast)
   Genes: ATTanz_1_3G50300 and ATTanz_1_4G34190
   Rhea 10532, 10533; KEGG R02722; MetaNetX MNXR146414

32. L-serine hydro-lyase [adding 1-C-(indol-3-yl)glycerol 3-phosphate; L-tryptophan and glyceraldehyde-3-phosphate-forming], EC 4.2.1.20
   Indoleglycerol phosphate + Serine + 127.782 prot_G00869 + 199.819 prot_G01043 => H2O, water + L-Tryptophan + 2 H+, proton + Glyceraldehyde 3-phosphate  (chloroplast)
   Genes: ATTanz_1_3G50300 and ATTanz_1_4G34220
   Rhea 10532, 10533; KEGG R02722; MetaNetX MNXR146414

33. L-serine hydro-lyase [adding 1-C-(indol-3-yl)glycerol 3-phosphate; L-tryptophan and glyceraldehyde-3-phosphate-forming], EC 4.2.1.20
   Indoleglycerol phosphate + Serine + 127.782 prot_G00869 + 403.861 prot_G01194 => H2O, water + L-Tryptophan + 2 H+, proton + Glyceraldehyde 3-phosphate  (chloroplast)
   Genes: ATTanz_1_3G50300 and ATTanz_1_4G34280
   Rhea 10532, 10533; KEGG R02722; MetaNetX MNXR146414

34. L-serine hydro-lyase [adding 1-C-(indol-3-yl)glycerol 3-phosphate; L-tryptophan and glyceraldehyde-3-phosphate-forming], EC 4.2.1.20
   Indoleglycerol phosphate + Serine + 127.782 prot_G00869 + 400.676 prot_G01139 => H2O, water + L-Tryptophan + 2 H+, proton + Glyceraldehyde 3-phosphate  (chloroplast)
   Genes: ATTanz_1_3G50300 and ATTanz_1_4G34300
   Rhea 10532, 10533; KEGG R02722; MetaNetX MNXR146414

35. L-serine hydro-lyase [adding 1-C-(indol-3-yl)glycerol 3-phosphate; L-tryptophan and glyceraldehyde-3-phosphate-forming], EC 4.2.1.20
   Indoleglycerol phosphate + Serine + 127.782 prot_G00869 + 196.417 prot_G01518 => H2O, water + L-Tryptophan + 2 H+, proton + Glyceraldehyde 3-phosphate  (chloroplast)
   Genes: ATTanz_1_3G50300 and ATTanz_1_5G54510
   Rhea 10532, 10533; KEGG R02722; MetaNetX MNXR146414

36. L-Aspartate-4-semialdehyde:NADP+ oxidoreductase (phosphorylating), EC 1.2.1.11
   Nicotinamide adenine dinucleotide phosphate + Orthophosphate + Aspartate 4-semialdehyde + 0.447034 prot_standard => Nicotinamide adenine dinucleotide phosphate - reduced + H+, proton + Aspartyl-4-phosphate  (chloroplast)
   Rhea 24284, 24285; KEGG R02291; MetaNetX MNXR96039

37. L-homoserine:NADP+ oxidoreductase, EC 1.1.1.3
   Nicotinamide adenine dinucleotide phosphate + Homoserine + 0.157261 prot_G00982 => Nicotinamide adenine dinucleotide phosphate - reduced + H+, proton + Aspartate 4-semialdehyde  (chloroplast)
   Genes: ATTanz_1_4G27060
   Rhea 15761, 15762; KEGG R01775; MetaNetX MNXR100734

38. 3-Phosphoserine:2-oxoglutarate aminotransferase (reversible), EC 2.6.1.52
   Glutamate + 3-Phosphohydroxypyruvate + 0.746573 prot_G00534 => alpha-Ketoglutarate, 2-Oxoglutarate + O-Phosphoserine  (chloroplast)
   Genes: ATTanz_1_2G17910
   Rhea 14329, 14330; KEGG R04173; MetaNetX MNXR162393

39. 3-Phosphoserine:2-oxoglutarate aminotransferase, EC 2.6.1.52
   alpha-Ketoglutarate, 2-Oxoglutarate + O-Phosphoserine + 0.746573 prot_G00534 => Glutamate + 3-Phosphohydroxypyruvate  (chloroplast)
   Genes: ATTanz_1_2G17910
   Rhea 14329, 14330; KEGG R04173; MetaNetX MNXR162393

40. 3-Phosphoserine:2-oxoglutarate aminotransferase (reversible), EC 2.6.1.52
   Glutamate + 3-Phosphohydroxypyruvate + 0.757722 prot_G01038 => alpha-Ketoglutarate, 2-Oxoglutarate + O-Phosphoserine  (chloroplast)
   Genes: ATTanz_1_4G42750
   Rhea 14329, 14330; KEGG R04173; MetaNetX MNXR162393

41. 3-Phosphoserine:2-oxoglutarate aminotransferase, EC 2.6.1.52
   alpha-Ketoglutarate, 2-Oxoglutarate + O-Phosphoserine + 0.757722 prot_G01038 => Glutamate + 3-Phosphohydroxypyruvate  (chloroplast)
   Genes: ATTanz_1_4G42750
   Rhea 14329, 14330; KEGG R04173; MetaNetX MNXR162393

42. D-phosphoglycerate 2,3-phosphomutase (reversible), EC 5.4.2.11, 5.4.2.12
   3-Phosphoglycerate + 0.0163868 prot_G00140 => 2-Phosphoglycerate  (chloroplast)
   Genes: ATTanz_1_1G30420
   Rhea 15901, 15902; KEGG R01518; MetaNetX MNXR102547

43. D-phosphoglycerate 2,3-phosphomutase, EC 5.4.2.11, 5.4.2.12
   2-Phosphoglycerate + 0.00271406 prot_G00140 => 3-Phosphoglycerate  (chloroplast)
   Genes: ATTanz_1_1G30420
   Rhea 15901, 15902; KEGG R01518; MetaNetX MNXR102547

44. D-phosphoglycerate 2,3-phosphomutase (reversible), EC 5.4.2.11, 5.4.2.12
   3-Phosphoglycerate + 0.016358 prot_G00324 => 2-Phosphoglycerate  (chloroplast)
   Genes: ATTanz_1_1G69650
   Rhea 15901, 15902; KEGG R01518; MetaNetX MNXR102547

45. D-phosphoglycerate 2,3-phosphomutase, EC 5.4.2.11, 5.4.2.12
   2-Phosphoglycerate + 0.00270929 prot_G00324 => 3-Phosphoglycerate  (chloroplast)
   Genes: ATTanz_1_1G69650
   Rhea 15901, 15902; KEGG R01518; MetaNetX MNXR102547

46. D-glycerate:NAD+ 2-oxidoreductase, EC 1.1.1.26, 1.1.1.29, 1.1.1.81
   Nicotinamide adenine dinucleotide - reduced + Hydroxypyruvate + 0.447034 prot_standard => Glycerate + Nicotinamide adenine dinucleotide  (chloroplast)
   Rhea 17905, 17906; KEGG R01388; MetaNetX MNXR100325
   Note: Imported from aragem model, gpr from Uniprot

47. D-glycerate:NADP+ 2-oxidoreductase, EC 1.1.1.79, 1.1.1.81
   Nicotinamide adenine dinucleotide phosphate - reduced + Hydroxypyruvate + 0.161457 prot_F4I907 => Nicotinamide adenine dinucleotide phosphate + Glycerate  (chloroplast)
   Genes: At1g17650
   Rhea 18657, 18658; KEGG R01392; MetaNetX MNXR100336
   Note: Imported from aragem model, gpr from Uniprot

48. ATP:L-aspartate 4-phosphotransferase, EC 2.7.2.4
   Adenosine 5-triphosphate + Aspartate + 42.631 prot_G00842 => Adenosine 5-diphosphate + Aspartyl-4-phosphate  (chloroplast)
   Genes: ATTanz_1_3G11080
   Rhea 23776, 23777; KEGG R00480; MetaNetX MNXR96085

49. ATP:L-aspartate 4-phosphotransferase, EC 2.7.2.4
   Adenosine 5-triphosphate + Aspartate + 69.8065 prot_G00982 => Adenosine 5-diphosphate + Aspartyl-4-phosphate  (chloroplast)
   Genes: ATTanz_1_4G27060
   Rhea 23776, 23777; KEGG R00480; MetaNetX MNXR96085

50. ATP:L-aspartate 4-phosphotransferase, EC 2.7.2.4
   Adenosine 5-triphosphate + Aspartate + 43.3834 prot_G01564 => Adenosine 5-diphosphate + Aspartyl-4-phosphate  (chloroplast)
   Genes: ATTanz_1_5G21050
   Rhea 23776, 23777; KEGG R00480; MetaNetX MNXR96085

51. choline dehydrogenase, EC 1.1.1.1
   Choline + Nicotinamide adenine dinucleotide + 0.447034 prot_standard => Nicotinamide adenine dinucleotide - reduced + H+, proton + Betaine aldehyde  (chloroplast)
   Rhea 33051, 33052; KEGG R08557; MetaNetX MNXR96697
   Note: Imported from aragem model, gpr from Uniprot